# Valine, leucine and isoleucine biosynthesis - Salmonella enterica subsp. enterica serovar Heidelberg CFSAN002069
KEGG pathway senh00290
Organism: Salmonella enterica subsp. enterica serovar Heidelberg CFSAN002069 (Prokaryotes > Bacteria > Enterobacteria > Salmonella)
Genes are placed on KEGG's reference pathway by orthology. The organism may not use every step.
Only part of this genome's gene assignments is listed here.
Class: Metabolism > Amino acid metabolism

[Valine/isoleucine biosynthesis, pyruvate => valine / 2-oxobutanoate => isoleucine (module M00019, complete in this genome)]
1. Pyruvate => (S)-2-Acetolactate. (S)-2-Acetolactate + CO2 <=> 2 Pyruvate (R00226, EC 2.2.1.6). Catalysed by acetolactate synthase I/II/III large subunit: CFSAN002069_08650, CFSAN002069_12530, CFSAN002069_13050; acetolactate synthase I/III small subunit: ilvH (CFSAN002069_08645), CFSAN002069_13055; acetolactate synthase II small subunit: ilvM (CFSAN002069_12525).
2. (S)-2-Acetolactate <=> 3-Hydroxy-3-methyl-2-oxobutanoic acid (R05071, EC 1.1.1.86). Catalysed by ketol-acid reductoisomerase: CFSAN002069_12490.
3. 3-Hydroxy-3-methyl-2-oxobutanoic acid <=> (R)-2,3-Dihydroxy-3-methylbutanoate. (R)-2,3-Dihydroxy-3-methylbutanoate + NADP+ <=> 3-Hydroxy-3-methyl-2-oxobutanoic acid + NADPH + H+ (R04440, EC 1.1.1.86). Catalysed by ketol-acid reductoisomerase: CFSAN002069_12490.
- Alternative to steps 2-3: (S)-2-Acetolactate => (R)-2,3-Dihydroxy-3-methylbutanoate. (R)-2,3-Dihydroxy-3-methylbutanoate + NADP+ <=> (S)-2-Acetolactate + NADPH + H+ (R04439, EC 1.1.1.86). Catalysed by ketol-acid reductoisomerase: CFSAN002069_12490.
4. (R)-2,3-Dihydroxy-3-methylbutanoate => 3-Methyl-2-oxobutanoic acid. (R)-2,3-Dihydroxy-3-methylbutanoate <=> 3-Methyl-2-oxobutanoic acid + H2O (R04441, EC 4.2.1.9). Catalysed by dihydroxy-acid dehydratase: CFSAN002069_12515, CFSAN002069_14525.
5. 3-Methyl-2-oxobutanoic acid => L-Valine. L-Valine + 2-Oxoglutarate <=> 3-Methyl-2-oxobutanoic acid + L-Glutamate (R01214, EC 2.6.1.42). Catalysed by branched-chain amino acid aminotransferase: CFSAN002069_12520.
6. New starting compound: 2-Oxobutanoate => (S)-2-Aceto-2-hydroxybutanoate. Pyruvate + 2-Oxobutanoate <=> (S)-2-Aceto-2-hydroxybutanoate + CO2 (R08648, EC 2.2.1.6). Catalysed by acetolactate synthase I/II/III large subunit: CFSAN002069_08650, CFSAN002069_12530, CFSAN002069_13050; acetolactate synthase I/III small subunit: ilvH, CFSAN002069_13055; acetolactate synthase II small subunit: ilvM.
7. (S)-2-Aceto-2-hydroxybutanoate <=> (R)-3-Hydroxy-3-methyl-2-oxopentanoate (R05069, EC 1.1.1.86). Catalysed by ketol-acid reductoisomerase: CFSAN002069_12490.
8. (R)-3-Hydroxy-3-methyl-2-oxopentanoate <=> (R)-2,3-Dihydroxy-3-methylpentanoate. (R)-2,3-Dihydroxy-3-methylpentanoate + NADP+ <=> (R)-3-Hydroxy-3-methyl-2-oxopentanoate + NADPH + H+ (R05068, EC 1.1.1.86). Catalysed by ketol-acid reductoisomerase: CFSAN002069_12490.
9. (R)-2,3-Dihydroxy-3-methylpentanoate => (S)-3-Methyl-2-oxopentanoic acid. (R)-2,3-Dihydroxy-3-methylpentanoate <=> (S)-3-Methyl-2-oxopentanoic acid + H2O (R05070, EC 4.2.1.9). Catalysed by dihydroxy-acid dehydratase: CFSAN002069_12515, CFSAN002069_14525.
10. (S)-3-Methyl-2-oxopentanoic acid => L-Isoleucine. L-Isoleucine + 2-Oxoglutarate <=> (S)-3-Methyl-2-oxopentanoic acid + L-Glutamate (R02199, EC 2.6.1.42). Catalysed by branched-chain amino acid aminotransferase: CFSAN002069_12520.

[Leucine biosynthesis, 2-oxoisovalerate => 2-oxoisocaproate (module M00432, complete in this genome)]
1. 3-Methyl-2-oxobutanoic acid + Acetyl-CoA => alpha-Isopropylmalate. alpha-Isopropylmalate + CoA <=> Acetyl-CoA + 3-Methyl-2-oxobutanoic acid + H2O (R01213, EC 2.3.3.13). Catalysed by 2-isopropylmalate synthase: CFSAN002069_08660.
2. alpha-Isopropylmalate <=> (2R,3S)-3-Isopropylmalate. alpha-Isopropylmalate <=> 2-Isopropylmaleate + H2O (R03968, EC 4.2.1.33). Catalysed by 3-isopropylmalate/(R)-2-methylmalate dehydratase large subunit: CFSAN002069_07190, CFSAN002069_08670; 3-isopropylmalate/(R)-2-methylmalate dehydratase small subunit: CFSAN002069_07185, leuD (CFSAN002069_08675). Then: (2R,3S)-3-Isopropylmalate <=> 2-Isopropylmaleate + H2O (R04001, EC 4.2.1.33). Catalysed by 3-isopropylmalate/(R)-2-methylmalate dehydratase large subunit: CFSAN002069_07190, CFSAN002069_08670; 3-isopropylmalate/(R)-2-methylmalate dehydratase small subunit: CFSAN002069_07185, leuD.
3. (2R,3S)-3-Isopropylmalate => 4-Methyl-2-oxopentanoate. (2R,3S)-3-Isopropylmalate + NAD+ <=> (2S)-2-Isopropyl-3-oxosuccinate + NADH + H+ (R04426, EC 1.1.1.85). Catalysed by 3-isopropylmalate dehydrogenase: CFSAN002069_08665. Then: 4-Methyl-2-oxopentanoate + CO2 <=> (2S)-2-Isopropyl-3-oxosuccinate (R01652). Non-enzymatic.

[Isoleucine biosynthesis, pyruvate => 2-oxobutanoate (module M00535, partly present)]
1. Pyruvate => (R)-2-Methylmalate. Reaction R07399.
2. (R)-2-Methylmalate => 2-Methylmaleate. (R)-2-Methylmalate <=> 2-Methylmaleate + H2O (R03896, EC 4.2.1.35). Catalysed by 3-isopropylmalate/(R)-2-methylmalate dehydratase large subunit: CFSAN002069_07190, CFSAN002069_08670; 3-isopropylmalate/(R)-2-methylmalate dehydratase small subunit: CFSAN002069_07185, leuD.
3. 2-Methylmaleate => D-erythro-3-Methylmalate. 2-Methylmaleate + H2O <=> D-erythro-3-Methylmalate (R03898, EC 4.2.1.35). Catalysed by 3-isopropylmalate/(R)-2-methylmalate dehydratase large subunit: CFSAN002069_07190, CFSAN002069_08670; 3-isopropylmalate/(R)-2-methylmalate dehydratase small subunit: CFSAN002069_07185, leuD.
4. D-erythro-3-Methylmalate => 2-Oxobutanoate. 2-Oxobutanoate + CO2 + NADH + H+ <=> D-erythro-3-Methylmalate + NAD+ (R00994, EC 1.1.1.85). Catalysed by 3-isopropylmalate dehydrogenase: CFSAN002069_08665.

[Further reactions]
- L-Threonine => 2-Oxobutanoate. L-Threonine <=> 2-Oxobutanoate + Ammonia (R00996, EC 4.3.1.19). Catalysed by threonine dehydratase: CFSAN002069_12510, CFSAN002069_15915.
- 3-Methyl-2-oxobutanoic acid <=> L-Valine. L-Valine + Pyruvate <=> 3-Methyl-2-oxobutanoic acid + L-Alanine (R01215, EC 2.6.1.66). Catalysed by valine--pyruvate aminotransferase: avtA (CFSAN002069_13715); alanine-synthesizing transaminase: CFSAN002069_20200.
- L-Leucine <=> 4-Methyl-2-oxopentanoate. L-Leucine + 2-Oxoglutarate <=> 4-Methyl-2-oxopentanoate + L-Glutamate (R01090, EC 2.6.1.42). Catalysed by branched-chain amino acid aminotransferase: CFSAN002069_12520.

[Modules complete in this genome]
- Valine/isoleucine biosynthesis, pyruvate => valine / 2-oxobutanoate => isoleucine (M00019)
- Isoleucine biosynthesis, threonine => 2-oxobutanoate => isoleucine (M00570)
- Leucine biosynthesis, 2-oxoisovalerate => 2-oxoisocaproate (M00432)
